One subsystem of Andres (Talon-Jost/SynCom), a genome-scale metabolic model of an organism or community that the file does not name: 10 reactions and 11 genes.

1. glutamate racemase, EC 5.1.1.3
   L-Glutamate <-> D-Glutamate  (cytosol)
   Genes: gnl_DSMZ_unitig_0_quiver_consensus_2224877_2225908 or gnl_DSMZ_unitig_0_quiver_consensus_3787173_3787856 or gnl_DSMZ_unitig_0_quiver_consensus_4082513_4083709
   KEGG R00260; MetaNetX MNXR100288

2. UDP-N-acetylmuramoyl-L-alanine:D-glutamate ligase(ADP-forming), EC 6.3.2.9
   ATP + D-Glutamate + UDP-N-acetylmuramoyl-L-alanine -> Phosphate + H+ + ADP + UDP-N-acetylmuramoyl-L-alanyl-D-glutamate  (cytosol)
   Genes: gnl_DSMZ_unitig_0_quiver_consensus_5833252_5831918
   KEGG R02783; MetaNetX MNXR105038

3. UDP-N-acetylmuramoyl-L-alanyl-D-glutamate:(L)-meso-2,6-diaminoheptanedioate gamma-ligase (ADP-forming), EC 6.3.2.13
   ATP + meso-2,6-Diaminopimelate + UDP-N-acetylmuramoyl-L-alanyl-D-glutamate -> Phosphate + H+ + ADP + UDP-N-acetylmuramoyl-L-alanyl-D-gamma-glutamyl-meso-2-6-diaminopimelate  (cytosol)
   Genes: gnl_DSMZ_unitig_0_quiver_consensus_5837146_5835773
   KEGG R02788; MetaNetX MNXR107722

4. UDP-N-acetylmuramoyl-L-alanyl-D-glutamyl-meso-2,6-diaminoheptanedioate:D-alanyl-D-alanine ligase(ADP-forming), EC 6.3.2.10
   ATP + Ala-Ala + UDP-N-acetylmuramoyl-L-alanyl-D-gamma-glutamyl-meso-2-6-diaminopimelate -> Phosphate + H+ + ADP + UDP-N-acetylmuramoyl-L-alanyl-D-glutamyl-6-carboxy-L-lysyl-D-alanyl- D-alanine  (cytosol)
   Genes: gnl_DSMZ_unitig_0_quiver_consensus_5835651_5834377
   KEGG R04617; MetaNetX MNXR109004

5. Phosphoenolpyruvate:UDP-N-acetyl-D-glucosamine 1-carboxyvinyl-transferase, EC 2.5.1.7
   Phosphoenolpyruvate + UDP-N-acetylglucosamine -> Phosphate + UDP-N-acetylglucosamine enolpyruvate  (cytosol)
   Genes: gnl_DSMZ_unitig_0_quiver_consensus_1069546_1070808
   KEGG R00660; MetaNetX MNXR105032

6. UDP-N-acetylmuramate:NADP+ oxidoreductase, EC 1.3.1.98, 1.1.1.158
   H+ + NADH + UDP-N-acetylglucosamine enolpyruvate -> NAD + UDP-MurNAc  (cytosol)
   Genes: gnl_DSMZ_unitig_0_quiver_consensus_1951535_1952539
   MetaNetX MNXR108012

7. UDP-N-acetylmuramate:L-alanine ligase (ADP-forming), EC 6.3.2.8
   ATP + L-Alanine + UDP-MurNAc -> Phosphate + H+ + ADP + UDP-N-acetylmuramoyl-L-alanine  (cytosol)
   Genes: gnl_DSMZ_unitig_0_quiver_consensus_5829615_5828245
   MetaNetX MNXR105039

8. UDP-N-acetylmuramate:NADP+ oxidoreductase, EC 1.3.1.98, 1.1.1.158
   H+ + NADPH + UDP-N-acetylglucosamine enolpyruvate -> NADP + UDP-MurNAc  (cytosol)
   Genes: gnl_DSMZ_unitig_0_quiver_consensus_1951535_1952539
   MetaNetX MNXR105041

9. D-AlanineD-Alanine ligase (ADP-forming), EC 6.3.2.4
   ATP + 2 D-Alanine -> Phosphate + H+ + ADP + Ala-Ala  (cytosol)
   Genes: gnl_DSMZ_unitig_0_quiver_consensus_5828137_5827250 or gnl_DSMZ_unitig_0_quiver_consensus_5947535_5946447
   KEGG R01150; MetaNetX MNXR95678

10. UDP-N-acetylmuramoyl-L-alanyl-D-glutamyl-L-lysine:alanyl-D-alanine ligase (ADP-forming), EC 6.3.2.10
   ATP + Ala-Ala + UDP-N-acetylmuramoyl-L-alanyl-D-glutamyl-L-lysine -> Phosphate + H+ + ADP + UDP-N-acetylmuramoyl-L-alanyl-D-glutamyl-L-lysyl-D-alanyl-D-alanine  (cytosol)
   Genes: gnl_DSMZ_unitig_0_quiver_consensus_5835651_5834377

Genes: gnl_DSMZ_unitig_0_quiver_consensus_2224877_2225908, gnl_DSMZ_unitig_0_quiver_consensus_3787173_3787856, gnl_DSMZ_unitig_0_quiver_consensus_4082513_4083709, gnl_DSMZ_unitig_0_quiver_consensus_1069546_1070808, gnl_DSMZ_unitig_0_quiver_consensus_5828137_5827250, gnl_DSMZ_unitig_0_quiver_consensus_5947535_5946447, gnl_DSMZ_unitig_0_quiver_consensus_5833252_5831918, gnl_DSMZ_unitig_0_quiver_consensus_5837146_5835773, gnl_DSMZ_unitig_0_quiver_consensus_1951535_1952539, gnl_DSMZ_unitig_0_quiver_consensus_5829615_5828245, gnl_DSMZ_unitig_0_quiver_consensus_5835651_5834377

Subsystem: UDP-N-acetylmuramoyl-pentapeptide biosynthesis I (meso-diaminopimelate containing)